AGORA2 Salmonella enterica subsp enterica serovar Enteritidis str 561362 1 1, a genome-scale metabolic model of Salmonella enterica subsp enterica serovar Enteritidis str 561362 1 1: subsystems with one or two reactions

Carbon fixation pathways in prokaryotes
- 3-hydroxypropanoyl-CoA(4-) ⇌ Water + acryloyl-CoA(4-) in the cytosol. 3-Hydroxypropionyl-CoA hydro-lyase, encoded by SEEE6211_RS37855 or SEEE6211_RS31360.

Phosphonate and phosphinate metabolism
- (2-Aminoethyl)phosphonate + Pyruvate → L-alanine + Phosphonoacetaldehyde in the cytosol. 2 aminoethylphosphonate pyruvate transaminase (EC 2.6.1.37), encoded by SEEE6211_RS45675.

Aminobenzoate degradation
- Benzamide + Water → benzoate + Ammonium in the cytosol. Acylamide aminohydrolase (EC 3.5.1.4), encoded by SEEE6211_RS44760 or SEEE6211_RS46295.

Transport, extracellular
- Benzamide [extracellular space] ⇌ Benzamide [periplasm]. Benzamide diffusion extracellular to periplasm, no gene assigned.

Biosynthesis of siderophore group nonribosomal peptides
- Water + Isochorismate → 2,3-Dihydro-2,3-dihydroxybenzoate + Pyruvate in the cytosol. isochorismatase (EC 3.3.2.1), encoded by SEEE6211_RS44920.
- 2,3-Dihydro-2,3-dihydroxybenzoate + Nicotinamide adenine dinucleotide ⇌ 2,3-Dihydroxybenzoate + proton + Nicotinamide adenine dinucleotide - reduced in the cytosol. 2,3-dihydro-2,3-dihydroxybenzoate dehydrogenase (EC 1.3.1.28), encoded by SEEE6211_RS44915.

Nucleotide sugar metabolism
- dTTP + D-Glucose 1-phosphate + proton → dTDP-glucose(2-) + Diphosphate in the cytosol. Glucose-1-Phosphate Thymidylyltransferase (EC 2.7.7.24), encoded by SEEE6211_RS30160 or SEEE6211_RS37575.
- dTDP-glucose(2-) → dTDP-4-dehydro-6-deoxy-alpha-D-glucose(2-) + Water in the cytosol. DTDPglucose 4, 6-Dehydratase (EC 4.2.1.46), encoded by SEEE6211_RS37570 or SEEE6211_RS30125 or SEEE6211_RS30170.

tRNA Charging
- L-Glutamyl-tRNA(Glu) + proton + Nicotinamide adenine dinucleotide phosphate - reduced → L-Glutamate 1-semialdehyde + Nicotinamide adenine dinucleotide phosphate + tRNA (Glu) in the cytosol. glutamyl-tRNA reductase (EC 1.2.1.70), encoded by SEEE6211_RS33620.
- ATP + L-glutamate + tRNA (Glu) → AMP + L-Glutamyl-tRNA(Glu) + Diphosphate in the cytosol. Glutamyl-tRNA synthetase (EC 6.1.1.17), encoded by SEEE6211_RS31515.

Miscellaneous
- Carbon dioxide + Water ⇌ proton + Bicarbonate in the cytosol. Carboxylic Acid Dissociation (EC 4.2.1.1), encoded by SEEE6211_RS27490 or SEEE6211_RS25980.

Squalene and cholesterol synthesis
- Isopentenyl diphosphate ⇌ Dimethylallyl diphosphate in the cytosol. Isopentenyl-Diphosphate D-Isomerase (EC 5.3.3.2), encoded by SEEE6211_RS35895.

Aminophosphonate metabolism
- Water + Phosphonoacetaldehyde → Acetaldehyde + hydrogenphosphate in the cytosol. phosphonoacetaldehyde hydrolase (EC 3.11.1.1), encoded by SEEE6211_RS45670.

Oxidative phosphorylation
- Water + Diphosphate → proton + 2 hydrogenphosphate in the cytosol. Inorganic Diphosphatase (EC 3.6.1.1), encoded by SEEE6211_RS27805.

Lipoate metabolism
- ATP + Lipoate ⇌ lipoyl-AMP(1-) + Diphosphate in the cytosol. RE1944 (EC 2.3.1.65), encoded by SEEE6211_RS40350 or SEEE6211_RS40345.

Selenoamino acid metabolism
- ATP + Water + Selenide → AMP + hydrogenphosphate + Selenophosphate in the cytosol. Selenophosphate Synthase (EC 2.7.9.3), encoded by SEEE6211_RS28740.

Naphthalene degradation
- Naphthyl-2-methyl-succinic acid + Succinyl-CoA ⇌ Naphthyl-2-methyl-succinyl-CoA + Succinate in the cytosol. Acetyl-CoA:acetoacetyl-CoA transferase, alpha subunit (EC 2.8.3.8) (EC 2.8.3.-), encoded by SEEE6211_RS29025 and SEEE6211_RS29025.